Path2Models BMID000000142547: Fatty acid biosynthesis
Organism: Methanosarcina mazei Tuc01
8 reactions and 1 gene.
The model assigns no subsystems; reactions are grouped by the KEGG pathway of their KEGG reaction, so a group may be only a fragment of its pathway. Arrows are two-way because the pipeline did not curate directions.

1. R07763 (MNXR192_i), EC 1.1.1.100
   H(+) + 3-Oxostearoyl-[acp] + NADPH <-> 3-Hydroxyoctadecanoyl-[acp] + NADP(+)  (intracellular)
   Genes: MMTUC01_RS15190 [MmTuc01_3326]

2. (3R)-3-Hydroxypalmitoyl-[acyl-carrier-protein]:NADP+ oxidoreductase (MNXR190_i), EC 1.1.1.100, 2.3.1.85, 2.3.1.86
   H(+) + 3-oxopalmitoyl-[acyl-carrier protein] + NADPH <-> (3R)-3-Hydroxypalmitoyl-[acyl-carrier protein] + NADP(+)  (intracellular)
   Genes: MMTUC01_RS15190 [MmTuc01_3326]

3. (3R)-3-Hydroxytetradecanoyl-[acyl-carrier-protein]:NADP+ oxidoreductase (MNXR188_i), EC 1.1.1.100, 2.3.1.85, 2.3.1.86
   H(+) + 3-Oxotetradecanoyl-[acp] + NADPH <-> (3R)-3-Hydroxytetradecanoyl-[acyl-carrier protein] + NADP(+)  (intracellular)
   Genes: MMTUC01_RS15190 [MmTuc01_3326]

4. (3R)-3-Hydroxydodecanoyl-[acyl-carrier-protein]:NADP+ oxidoreductase (MNXR186_i), EC 1.1.1.100, 2.3.1.85, 2.3.1.86
   H(+) + 3-Oxododecanoyl-[acp] + NADPH <-> (R)-3-Hydroxydodecanoyl-[acp] + NADP(+)  (intracellular)
   Genes: MMTUC01_RS15190 [MmTuc01_3326]

5. (3R)-3-Hydroxydecanoyl-[acyl-carrier-protein]:NADP+ oxidoreductase (MNXR185_i), EC 1.1.1.100, 2.3.1.85, 2.3.1.86
   H(+) + 3-Oxodecanoyl-[acp] + NADPH <-> (3R)-3-Hydroxydecanoyl-[acyl-carrier protein] + NADP(+)  (intracellular)
   Genes: MMTUC01_RS15190 [MmTuc01_3326]

6. (3R)-3-Hydroxyoctanoyl-[acyl-carrier-protein]:NADP+ oxidoreductase (MNXR196_i), EC 1.1.1.100, 2.3.1.85, 2.3.1.86
   H(+) + 3-Oxooctanoyl-[acp] + NADPH <-> (3R)-3-Hydroxyoctanoyl-[acyl-carrier protein] + NADP(+)  (intracellular)
   Genes: MMTUC01_RS15190 [MmTuc01_3326]

7. (3R)-3-Hydroxyhexanoyl-[acyl-carrier-protein]:NADP+ oxidoreductase (MNXR195_i), EC 1.1.1.100, 2.3.1.85, 2.3.1.86
   H(+) + 3-Oxohexanoyl-[acp] + NADPH <-> (R)-3-Hydroxyhexanoyl-[acp] + NADP(+)  (intracellular)
   Genes: MMTUC01_RS15190 [MmTuc01_3326]

8. (3R)-3-Hydroxybutanoyl-[acyl-carrier protein]:NADP+ oxidoreductase (MNXR15709_i), EC 1.1.1.100, 2.3.1.85, 2.3.1.86
   H(+) + acetoacetyl-[acyl-carrier protein] + NADPH <-> NADP(+) + (3R)-3-Hydroxybutanoyl-[acyl-carrier protein]  (intracellular)
   Genes: MMTUC01_RS15190 [MmTuc01_3326]